One subsystem of AGORA2 Escherichia coli KTE95, a genome-scale metabolic model of Escherichia coli KTE95, version 2.01: 31 reactions and 35 genes.

- (R)-2,3-Dihydroxy-3-methylpentanoate + Nicotinamide adenine dinucleotide phosphate ⇌ (R)-3-Hydroxy-3-methyl-2-oxopentanoate + proton + Nicotinamide adenine dinucleotide phosphate - reduced in the cytosol. (R)-2,3-Dihydroxy-3-methylpentanoate:NADP+ oxidoreductase (EC 1.1.1.86), encoded by (WGY_RS03325 or WP_000024951.1) or (WGY_RS03325 or WP_000024951.1).
- (S)-2-Aceto-2-hydroxybutanoate ⇌ (R)-3-Hydroxy-3-methyl-2-oxopentanoate in the cytosol. (S)-2-Aceto-2-hydroxybutanoate isomerase (EC 1.1.1.86, 5.4.99.3), encoded by (WP_000024951.1 or WGY_RS03325) or (WP_000024951.1 or WGY_RS03325).
- 2 isobutyryl-CoA(4-) + O2 → 2 2-Methylprop-2-enoyl-CoA + 2 Water in the cytosol. acyl-CoA dehydrogenase (Isobutiryl-CoA) (EC 1.3.8.1), encoded by WGY_RS21920.
- L-leucine ⇌ (3R)-beta-Leucine in the cytosol. (2S)-alpha-Leucine 2,3-aminomutase, encoded by WGY_RS11250.
- (R)-2,3-Dihydroxy-3-methylbutanoate → 3-methyl-2-oxobutanoate + Water in the cytosol. dihydroxy-acid dehydratase (2,3-dihydroxy-3-methylbutanoate) (EC 4.2.1.9), encoded by WGY_RS03340 or WP_001127397.1.
- 3-Carboxy-3-hydroxy-4-methylpentanoate + Coenzyme A + proton ⇌ 3-methyl-2-oxobutanoate + Acetyl-CoA + Water in the cytosol. 3-methyl-2-oxobutanoate synthase (EC 2.3.3.13, 4.1.3.12), encoded by WGY_RS22700 or WP_001545223.1.
- 2-Oxoglutarate + L-valine ⇌ 3-methyl-2-oxobutanoate + L-glutamate in the cytosol. Valine Transaminase (EC 2.6.1.42, 2.6.1.6), encoded by WGY_RS03345.
- Pyruvate + L-valine ⇌ 3-methyl-2-oxobutanoate + L-alanine in the cytosol. Valine-pyruvate aminotransferase, reversible (EC 2.6.1.66), encoded by WGY_RS04375.
- 2-Oxoglutarate + L-isoleucine ⇌ 3-methyl-2-oxopentanoate + L-glutamate in the cytosol. Isoleucine Transaminase (EC 2.6.1.42), encoded by WGY_RS03345.
- 3-methyl-2-oxopentanoate + Coenzyme A + Nicotinamide adenine dinucleotide → 2-methylbutanoyl-CoA(4-) + Carbon dioxide + Nicotinamide adenine dinucleotide - reduced in the cytosol. 2-oxoisovalerate dehydrogenase (acylating; 3-methyl-2-oxopentanoate) (EC 1.2.1.25), no gene assigned.
- 2 2-methylbutanoyl-CoA(4-) + O2 → 2 2-methylcrotonoyl-CoA(4-) + 2 Water in the cytosol. (S)-2-methylbutanoyl-CoA:oxygen 2,3-oxidoreductase (EC 1.3.8.1), encoded by WGY_RS21920.
- 2-Oxoglutarate + L-leucine ⇌ 4-methyl-2-oxopentanoate + L-glutamate in the cytosol. Leucine Transaminase (EC 2.6.1.42, 2.6.1.6, 2.6.1.67), encoded by WGY_RS03345.
- 4-methyl-2-oxopentanoate + Coenzyme A + Nicotinamide adenine dinucleotide ⇌ Carbon dioxide + Isovaleryl-CoA + Nicotinamide adenine dinucleotide - reduced in the cytosol. 2-oxoisovalerate dehydrogenase (acylating; 4-methyl-2-oxopentaoate) (EC 1.2.1.25), no gene assigned.
- (R)-2,3-Dihydroxy-3-methylpentanoate → 3-methyl-2-oxopentanoate + Water in the cytosol. Dihydroxy-acid dehydratase (2,3-dihydroxy-3-methylpentanoate) (EC 4.2.1.9), encoded by WP_001127397.1 or WGY_RS03340.
- 3-hydroxy-2-methylpropanoate + Nicotinamide adenine dinucleotide → 2-methyl-3-oxopropanoate + proton + Nicotinamide adenine dinucleotide - reduced in the cytosol. 3 hydroxyisobutyrate dehydrogenase (EC 1.1.1.31), encoded by WGY_RS02950 or WGY_RS10895.
- D-erythro-3-Methylmalate + Nicotinamide adenine dinucleotide → 2-Oxobutanoate + Carbon dioxide + Nicotinamide adenine dinucleotide - reduced in the cytosol. (2R,3S)-3-methylmalate:NAD+ oxidoreductase, encoded by WGY_RS22705 or WP_000042357.1.
- 2-Oxobutanoate + Hydroxy ethyl Thiamin diphosphate ⇌ (S)-2-Aceto-2-hydroxybutanoate + Thiamine diphosphate in the cytosol. (S)-2-Aceto-2-hydroxybutanoate pyruvate-lyase (carboxylating) (EC 2.2.1.6), encoded by ((WP_001252744.1 or WGY_RS22685 or WGY_RS03800 or WGY_RS03350) and (WGY_RS22690 or WGY_RS03795 or WGY_RS03355)) or (WP_000168469.1 or WP_000751630.1).
- proton + Pyruvate + Thiamine diphosphate → Carbon dioxide + Hydroxy ethyl Thiamin diphosphate in the cytosol. pyruvatethiamin diphosphate acetaldehydetransferase (EC 2.2.1.6), encoded by ((WGY_RS03355 or WGY_RS03795 or WGY_RS22690) and (WGY_RS03350 or WP_001252744.1 or WGY_RS22685 or WGY_RS03800)) or WGY_RS22520 or (WP_000168469.1 or WP_000751630.1).
- (S)-2-Acetolactate + Thiamine diphosphate ⇌ Hydroxy ethyl Thiamin diphosphate + Pyruvate in the cytosol. 2-Acetolactate pyruvate-lyase (carboxylating) (EC 2.2.1.6), encoded by ((WGY_RS03795 or WGY_RS22690 or WGY_RS03355) and (WGY_RS03350 or WGY_RS22685 or WP_001252744.1 or WGY_RS03800)) or (WP_000168469.1 or WP_000751630.1).
- proton + 2 Pyruvate → (S)-2-Acetolactate + Carbon dioxide in the cytosol. acetolactate synthase (EC 2.2.1.6), encoded by WP_000751630.1 or WP_000168469.1.
- (S)-2-Acetolactate ⇌ 2-Oxo-3-hydroxyisovalerate in the cytosol. (S)-2-Acetolactate isomerase (EC 5.4.99.3, 1.1.1.86), encoded by WGY_RS03325 or WP_000024951.1.
- (R)-2,3-Dihydroxy-3-methylbutanoate + Nicotinamide adenine dinucleotide phosphate ⇌ 2-Oxo-3-hydroxyisovalerate + proton + Nicotinamide adenine dinucleotide phosphate - reduced in the cytosol. ketol-acid reductoisomerase (2,3-dihydroxy-3-methylbutanoate) (EC 1.1.1.86), encoded by (WGY_RS03325 or WP_000024951.1) or (WGY_RS03325 or WP_000024951.1).
- (R)-2,3-Dihydroxy-3-methylbutanoate + Nicotinamide adenine dinucleotide phosphate ⇌ (S)-2-Acetolactate + proton + Nicotinamide adenine dinucleotide phosphate - reduced in the cytosol. ketol-acid reductoisomerase (2,3-dihydroxy-3-methylbutanoate) (EC 1.1.1.86), encoded by (WGY_RS03325 or WP_000024951.1) or (WGY_RS03325 or WP_000024951.1).
- S-Acetyldihydrolipoamide + Thiamine diphosphate → Hydroxy ethyl Thiamin diphosphate + lipoamide in the cytosol. Lipoamide synthase (EC 1.2.4.1), encoded by WGY_RS22520.
- 3-Carboxy-2-hydroxy-4-methylpentanoate + Nicotinamide adenine dinucleotide ⇌ 3-Carboxy-4-methyl-2-oxopentanoate + proton + Nicotinamide adenine dinucleotide - reduced in the cytosol. 3-isopropylmalate dehydrogenase (EC 1.1.1.85), encoded by (WGY_RS22705 or WP_000042357.1) or (WGY_RS22705 or WP_000042357.1).
- 3-Carboxy-4-methyl-2-oxopentanoate + proton → 4-methyl-2-oxopentanoate + Carbon dioxide in the cytosol. 2-Oxo-4-methyl-3-carboxypentanoate decarboxylation (EC 1.1.1.85), encoded by WGY_RS22705 or WP_000042357.1.
- 3-Carboxy-2-hydroxy-4-methylpentanoate ⇌ 2-Isopropylmaleate + Water in the cytosol. 3-isopropylmalate dehydratase (EC 4.2.1.33), encoded by (WP_000818231.1 or WGY_RS22715) or (WP_001140662.1 or WGY_RS22710) or ((WGY_RS22710 or WP_001140662.1) and (WP_000818231.1 or WGY_RS22715)).
- 2-Isopropylmaleate + Water ⇌ 3-Carboxy-3-hydroxy-4-methylpentanoate in the cytosol. 2-isopropylmalate hydratase (EC 4.2.1.33), encoded by (WP_000818231.1 or WGY_RS22715) or (WP_001140662.1 or WGY_RS22710) or ((WGY_RS22710 or WP_001140662.1) and (WP_000818231.1 or WGY_RS22715)).
- 2-methylacetoacetyl-CoA(4-) + Coenzyme A → Acetyl-CoA + Propanoyl-CoA in the cytosol. 2-Methylacetyl-CoA thiolase (EC 2.3.1.16), encoded by WGY_RS02955 or WGY_RS11460 or WP_000438702.1 or WGY_RS10890 or WP_000531924.1.
- proton + (S)-methylmalonyl-CoA(5-) → Carbon dioxide + Propanoyl-CoA in the cytosol. Methylmalonyl Coenzyme A Decarboxylase (EC 4.1.1.9), encoded by WGY_RS07790 or WP_000122080.1.
- L-erythro-3-Methylmalyl-CoA ⇌ Water + proton + Mesaconyl-CoA in the cytosol. (2R,3S)-2-methylmalyl-CoA hydro-lyase (2-methylfumaryl-CoA-forming), encoded by WGY_RS02950 or WGY_RS10895.

Subsystem: Valine, leucine, and isoleucine metabolism